One subsystem of Model Exported from COBRA Toolbox (ashi198/GSMM_internship), a genome-scale metabolic model of an organism or community that the file does not name: 19 reactions and 19 genes.
The model file names no subsystems; reactions are grouped by the subsystem or pathway that their identifiers have in BiGG, VMH, KEGG or MetaCyc, so a group may be only a fragment of its pathway.

- H2O + GTP ⇌ Formamidopyrimidine nucleoside triphosphate in the unknownCompartment1. GTP 8,9-hydrolase, encoded by COBRAProtein442 or COBRAProtein443. Included by getKEGGModelForOrganism (using HMMs)
- H2O + Formamidopyrimidine nucleoside triphosphate ⇌ Formate + 2,5-Diaminopyrimidine nucleoside triphosphate in the unknownCompartment1. formamidopyrimidine nucleoside triphosphate amidohydrolase, encoded by COBRAProtein442 or COBRAProtein443. Included by getKEGGModelForOrganism (using HMMs)
- L-Glutamine + Chorismate → L-Glutamate + 4-Amino-4-deoxychorismate in the unknownCompartment1. chorismate:L-glutamine aminotransferase, encoded by COBRAProtein499 or COBRAProtein501. Included by getKEGGModelForOrganism (using HMMs)
- ATP + L-Glutamate + Tetrahydrofolate ⇌ ADP + Orthophosphate + THF-L-glutamate in the unknownCompartment1. Tetrahydrofolate:L-glutamate gamma-ligase (ADP-forming), encoded by COBRAProtein867. Included by getKEGGModelForOrganism (using HMMs)
- ATP + L-Glutamate + Dihydropteroate ⇌ ADP + Orthophosphate + Dihydrofolate in the unknownCompartment1. 7,8-dihydropteroate:L-glutamate ligase (ADP-forming), encoded by COBRAProtein261 or COBRAProtein867. Included by getKEGGModelForOrganism (using HMMs)
- ATP + L-Glutamate + 5,6,7,8-Tetrahydromethanopterin → ADP + Orthophosphate + Tetrahydrosarcinapterin in the unknownCompartment1. tetrahydromethanopterin:alpha-L-glutamate ligase (ADP-forming), encoded by COBRAProtein625. Included by getKEGGModelForOrganism (using HMMs)
- 4-Amino-4-deoxychorismate → Pyruvate + 4-Aminobenzoate in the unknownCompartment1. 4-amino-4-deoxychorismate pyruvate-lyase, encoded by COBRAProtein281 or COBRAProtein499. Included by getKEGGModelForOrganism (using HMMs)
- 4-Aminobenzoate + 6-(Hydroxymethyl)-7,8-dihydropterin ⇌ H2O + Dihydropteroate in the unknownCompartment1. 6-(hydroxymethyl)-7,8-dihydropterin:4-aminobenzoate 2-amino-4-hydroxydihydropteridine-6-methenyltransferase, encoded by COBRAProtein261. Included by getKEGGModelForOrganism (using HMMs)
- 4-Aminobenzoate + 6-Hydroxymethyl-7,8-dihydropterin diphosphate ⇌ Diphosphate + Dihydropteroate in the unknownCompartment1. (7,8-dihydropterin-6-yl)methyl diphosphate:4-aminobenzoate 2-amino-4-hydroxy-7,8-dihydropteridine-6-methenyltransferase, encoded by COBRAProtein261. Included by getKEGGModelForOrganism (using HMMs)
- 3 H2O + 7,8-Dihydroneopterin 3'-triphosphate ⇌ 3 Orthophosphate + 7,8-Dihydroneopterin in the unknownCompartment1. 7,8-dihydroneopterin-3'-triphosphate phosphohydrolase (alkaline optimum), encoded by COBRAProtein370. Included by getKEGGModelForOrganism (using HMMs)
- 7,8-Dihydroneopterin ⇌ Glycolaldehyde + 6-(Hydroxymethyl)-7,8-dihydropterin in the unknownCompartment1. 7,8-dihydroneopterin glycolaldehyde-lyase [6-(hydroxymethyl)-7,8-dihydropterin-forming], encoded by COBRAProtein333 or COBRAProtein488. Included by getKEGGModelForOrganism (using HMMs)
- ATP + 6-(Hydroxymethyl)-7,8-dihydropterin ⇌ AMP + 6-Hydroxymethyl-7,8-dihydropterin diphosphate in the unknownCompartment1. ATP:6-hydroxymethyl-7,8-dihydropterin 6'-diphosphotransferase, encoded by COBRAProtein261 or COBRAProtein333. Included by getKEGGModelForOrganism (using HMMs)
- H2O + 7,8-Dihydroneopterin 3'-triphosphate ⇌ Diphosphate + Dihydroneopterin phosphate in the unknownCompartment1. 7,8-dihydroneopterin 3'-triphosphate diphosphohydrolase, encoded by COBRAProtein837. Included by getKEGGModelForOrganism (using HMMs)
- 2 NADP+ + 7-Aminomethyl-7-carbaguanine ⇌ 2 NADPH + 2 H+ + 7-Cyano-7-carbaguanine in the unknownCompartment1. 7-aminomethyl-7-carbaguanine:NADP+ oxidoreductase, encoded by COBRAProtein813. Included by getKEGGModelForOrganism (using HMMs)
- ATP + Ammonia + 7-Carboxy-7-carbaguanine ⇌ H2O + ADP + Orthophosphate + 7-Cyano-7-carbaguanine in the unknownCompartment1. 7-carboxy-7-carbaguanine:ammonia ligase (ADP-forming), encoded by COBRAProtein815. Included by getKEGGModelForOrganism (using HMMs)
- S-Adenosyl-L-methionine + Reduced acceptor + GTP ⇌ Acceptor + L-Methionine + 5'-Deoxyadenosine + (8S)-3',8-Cyclo-7,8-dihydroguanosine 5'-triphosphate in the unknownCompartment1. GTP 3',8-cyclase [(8S)-3',8-cyclo-7,8-dihydroguanosine 5'-triphosphate-forming], encoded by COBRAProtein762. Included by getKEGGModelForOrganism (using HMMs)
- 2 Thiocarboxy-[sulfur-carrier protein] + Precursor Z ⇌ Molybdopterin + 2 Sulfur-carrier protein in the unknownCompartment1. thiocarboxylated molybdopterin synthase:cyclic pyranopterin phosphate sulfurtransferase, encoded by COBRAProtein759. Included by getKEGGModelForOrganism (using HMMs)
- 2 NADP+ + L-threo-Tetrahydrobiopterin ⇌ 2 NADPH + 2 H+ + 6-Pyruvoyltetrahydropterin in the unknownCompartment1. L-threo-tetrahydrobiopterin:NADP+ oxidoreductase, encoded by COBRAProtein27 or COBRAProtein30. Included by getKEGGModelForOrganism (using HMMs)
- 6-Carboxy-5,6,7,8-tetrahydropterin ⇌ Ammonia + 7-Carboxy-7-carbaguanine in the unknownCompartment1. 6-carboxy-5,6,7,8-tetrahydropterin ammonia-lyase, encoded by COBRAProtein854. Included by getKEGGModelForOrganism (using HMMs)

Subsystem: Folate biosynthesis